Cholesterol metabolism in Escherichia coli D9
Subsystem of AGORA2 Escherichia coli D9, a genome-scale metabolic model of Escherichia coli D9, version 2.01. It holds 4 reactions and 3 genes.

reaction | equation | compartment | EC | gene rule | PMID
DMATT: Dimethylallyltranstransferase | Dimethylallyl diphosphate + Isopentenyl diphosphate => Geranyl diphosphate + Diphosphate | cytosol | 2.5.1.1 | SSJG_RS06480 and unknown gene and SSJG_RS13665 and unknown gene | -
GRTT: Geranyltranstransferase | Geranyl diphosphate + Isopentenyl diphosphate => Farnesyl diphosphate + Diphosphate | cytosol | 2.5.1.10 | SSJG_RS06480 and unknown gene and SSJG_RS13665 and unknown gene | -
FRTT: Farnesyltranstransferase | Farnesyl diphosphate + Isopentenyl diphosphate => 2-trans,6-trans,10-trans-geranylgeranyl diphosphate(3-) + Diphosphate | cytosol | 2.5.1.29 | SSJG_RS13665 | -
FT: Farnesyltranstransferase (Trans, Trans, Cis-Geranylgeranyl Diphosphate-Generating) | Farnesyl diphosphate + Isopentenyl diphosphate => Diphosphate + trans,trans,cis-Geranylgeranyl diphosphate | cytosol | 2.5.1.- | SSJG_RS00560 | -

Genes: SSJG_RS06480, SSJG_RS13665, SSJG_RS00560